Valine, leucine, and isoleucine metabolism in an organism or community that the file does not name
Subsystem of GCF_001425355 (apachecolab/GEM-Generation-Pipeline), a genome-scale metabolic model of an organism or community that the file does not name. It holds 23 reactions and 15 genes.
The model file names no subsystems; reactions are grouped by the subsystem or pathway that their identifiers have in BiGG, VMH, KEGG or MetaCyc, so a group may be only a fragment of its pathway.

reaction | equation | compartment | EC | gene rule | PMID
3HBCOAHL: 3-hydroxyisobutyryl-CoA hydrolase | (S)-3-Hydroxyisobutyryl-CoA + H2O -> 3-Hydroxy-2-methylpropanoate + CoA + H+ | cytosol | 3.1.2.4 | - | -
ACOADH2: Acyl CoA dehydrogenase  isobutyryl CoA | 2 Isobutyryl-CoA + O2 -> 2 2-Methylprop-2-enoyl-CoA + 2 H2O | cytosol | 1.3.99.2 | WP_055986913.1 or WP_055987040.1 | -
DHAD1: Dihydroxy-acid dehydratase (2,3-dihydroxy-3-methylbutanoate) | (R)-2,3-Dihydroxy-3-methylbutanoate -> 3-Methyl-2-oxobutanoate + H2O | cytosol | 4.2.1.9 | WP_055981075.1 | -
IPPS: 2-isopropylmalate synthase | 3-Methyl-2-oxobutanoate + Acetyl-CoA + H2O -> 3-Carboxy-3-hydroxy-4-methylpentanoate + CoA + H+ | cytosol | 2.3.3.13 | WP_082505033.1 | -
IPPMIb: 2-isopropylmalate hydratase | 2-Isopropylmaleate + H2O <-> 3-Carboxy-3-hydroxy-4-methylpentanoate | cytosol | 4.2.1.33 | WP_055987023.1 or WP_055987024.1 or (WP_055987023.1 and WP_055987024.1) | -
VALTA: Valine transaminase | 2-Oxoglutarate + L-Valine <-> 3-Methyl-2-oxobutanoate + L-Glutamate | cytosol | 2.6.1.42, 2.6.1.6 | WP_055978875.1 or WP_055981078.1 | -
VPAMTr: Valine-pyruvate aminotransferase | 3-Methyl-2-oxobutanoate + L-Alanine <-> Pyruvate + L-Valine | cytosol | 2.6.1.66 | WP_055981098.1 | -
ACHBS: 2-aceto-2-hydroxybutanoate synthase | 2-Oxobutanoate + H+ + Pyruvate -> (S)-2-Aceto-2-hydroxybutanoate + CO2 | cytosol | 2.2.1.6 | WP_055981068.1 or WP_055981071.1 or (WP_055981068.1 and WP_055981071.1) | -
KARA2: Ketol-acid reductoisomerase (2-Acetolactate) | (S)-2-Aceto-2-hydroxybutanoate + H+ + NADPH <-> (R)-2,3-Dihydroxy-3-methylpentanoate + NADP+ | cytosol | 1.1.1.86 | - | -
DHAD2: Dihydroxy-acid dehydratase (2,3-dihydroxy-3-methylpentanoate) | (R)-2,3-Dihydroxy-3-methylpentanoate -> (S)-3-Methyl-2-oxopentanoate + H2O | cytosol | 4.2.1.9 | WP_055981075.1 | -
ILETA: Isoleucine transaminase | 2-Oxoglutarate + L-Isoleucine <-> (S)-3-Methyl-2-oxopentanoate + L-Glutamate | cytosol | 2.6.1.42 | WP_055978875.1 or WP_055981078.1 | -
LEUTA: Leucine transaminase | 2-Oxoglutarate + L-Leucine <-> 4-Methyl-2-oxopentanoate + L-Glutamate | cytosol | 2.6.1.42, 2.6.1.6, 2.6.1.67 | WP_055978875.1 or WP_055981078.1 | -
LEUTAi: Leucine transaminase (irreversible) | 4-Methyl-2-oxopentanoate + L-Glutamate -> 2-Oxoglutarate + L-Leucine | cytosol | 2.6.1.42, 2.6.1.6, 2.6.1.67 | WP_055981078.1 | -
ACLS: Acetolactate synthase | H+ + 2 Pyruvate -> (S)-2-Acetolactate + CO2 | cytosol | 2.2.1.6 | WP_055981061.1 or WP_055981068.1 or WP_055981071.1 or (WP_055981068.1 and WP_055981071.1) | -
KARA1: Ketol-acid reductoisomerase (2,3-dihydroxy-3-methylbutanoate) | (R)-2,3-Dihydroxy-3-methylbutanoate + NADP+ <-> (S)-2-Acetolactate + H+ + NADPH | cytosol | 1.1.1.383, 1.1.1.86 | - | -
IPMD: 3-isopropylmalate dehydrogenase | 3-Carboxy-2-hydroxy-4-methylpentanoate + NAD+ -> 3-Carboxy-4-methyl-2-oxopentanoate + H+ + NADH | cytosol | 1.1.1.85 | WP_055987026.1 | -
OMCDC: 2-Oxo-4-methyl-3-carboxypentanoate decarboxylation | 3-Carboxy-4-methyl-2-oxopentanoate + H+ -> 4-Methyl-2-oxopentanoate + CO2 | cytosol | 1.1.1.85 | WP_055987026.1 (can also be spontaneous) | -
IPPMIa: 3-isopropylmalate dehydratase | 3-Carboxy-2-hydroxy-4-methylpentanoate <-> 2-Isopropylmaleate + H2O | cytosol | 4.2.1.33 | WP_055987023.1 or WP_055987024.1 or (WP_055987023.1 and WP_055987024.1) | -
IVCS: Isovaleryl CoA synthetase | 3-Methylbutanoic acid + ATP + CoA -> AMP + Isovaleryl-CoA + Diphosphate | cytosol | - | WP_055984571.1 | -
MB2CFO | FAD + 2-methylbutanoyl-CoA -> Trans-2-Methylbut-2-enoyl-CoA + FADH2 + 4 H+ | cytosol | - | WP_055983382.1 | -
MMSAD1: Methylmalonate semialdehyde dehydrogenase | 2-Methyl-3-oxopropanoate + CoA + NAD+ -> CO2 + NADH + Propanoyl-CoA | cytosol | 1.2.1.27 | - | -
THRD_L: L-threonine deaminase | L-Threonine -> 2-Oxobutanoate + Ammonium | cytosol | 4.3.1.19 | WP_055981061.1 | -
ilvg: Isoleucine biosynthesi step i | 2-Oxobutanoate + Hydroxy ethyl Thiamin diphosphate -> (S)-2-Aceto-2-hydroxybutanoate + Thiamine diphosphate | cytosol | - | WP_055981071.1 | -

Genes: WP_055981068.1, WP_055981071.1, WP_055981061.1, WP_055986913.1, WP_055987040.1, WP_055981075.1, WP_055978875.1, WP_055981078.1, WP_055987026.1, WP_055987023.1, WP_055987024.1, WP_082505033.1, WP_055984571.1, WP_055983382.1, WP_055981098.1